Fructose and mannose metabolism in Rhodovulum sulfidophilum
Subsystem of KBase model GCF_001548075.1, a genome-scale metabolic model of Rhodovulum sulfidophilum. It holds 6 reactions and 7 genes.
The model file names no subsystems; reactions are grouped by the subsystem or pathway that their identifiers have in BiGG, VMH, KEGG or MetaCyc, so a group may be only a fragment of its pathway.

- ATP + D-fructose-1-phosphate <=> ADP + H+ + D-fructose-1,6-bisphosphate in the cytosol. ATP:D-fructose-1-phosphate 6-phosphotransferase (EC 2.7.1.56), encoded by NHU_RS05295. KEGG R02071.
- D-fructose-1-phosphate <=> Glycerone-phosphate + D-Glyceraldehyde in the cytosol. D-Fructose 1-phosphate D-glyceraldehyde-3-phosphate-lyase (EC 4.1.2.13), encoded by NHU_RS06520. KEGG R02568.
- NAD + Sorbitol <=> NADH + H+ + D-Fructose in the cytosol. D-Glucitol:NAD+ 2-oxidoreductase (EC 1.1.1.124, 1.1.1.138, 1.1.1.14), encoded by NHU_RS21065. KEGG R00875.
- D-mannose-6-phosphate <=> D-Mannose1-phosphate in the cytosol. D-Mannose 6-phosphate 1,6-phosphomutase (EC 5.4.2.8), encoded by NHU_RS21685 and NHU_RS13120. KEGG R01818.
- GDP + D-Mannose1-phosphate <=> Phosphate + GDP-mannose in the cytosol. GDP:D-mannose-1-phosphate guanylyltransferase (EC 2.7.7.22), encoded by NHU_RS21490. KEGG R00883.
- GDP-mannose => H2O + GDP-4-dehydro-D-rhamnose in the cytosol. GDP-mannose 4,6-hydro-lyase (GDP-4-dehydro-6-deoxy-D-mannose-forming) (EC 4.2.1.47), encoded by NHU_RS00625. KEGG R00888.

Genes: NHU_RS00625, NHU_RS05295, NHU_RS06520, NHU_RS21490, NHU_RS21065, NHU_RS21685, NHU_RS13120